One subsystem of ec042 (PaulineGHG/aucomana), a genome-scale metabolic model of an organism or community that the file does not name: 9 reactions and 10 genes.

reaction | equation | compartment | EC | gene rule | PMID
2-C-methyl-D-erythritol 4-phosphate cytidylyltransferase | H+ + 2-C-methyl-D-erythritol 4-phosphate + CTP → 4-(cytidine 5'-diphospho)-2-C-methyl-D-erythritol + diphosphate | cytosol | - | EC042_2941 | -
4-diphosphocytidyl-2-C-methyl-D-erythritol kinase | 4-(cytidine 5'-diphospho)-2-C-methyl-D-erythritol + ATP → H+ + 2-phospho-4-(cytidine 5'-diphospho)-2-C-methyl-D-erythritol + ADP | cytosol | - | EC042_1265 | -
2C-methyl-D-erythritol 2,4-cyclodiphosphate synthase | 2-phospho-4-(cytidine 5'-diphospho)-2-C-methyl-D-erythritol → 2-C-methyl-D-erythritol-2,4-cyclodiphosphate + CMP | cytosol | - | EC042_2940 | -
4-hydroxy-3-methylbut-2-en-1-yl diphosphate synthase | 2-C-methyl-D-erythritol-2,4-cyclodiphosphate + 2 a reduced ferredoxin [iron-sulfur] cluster + H+ → (E)-4-hydroxy-3-methylbut-2-en-1-yl diphosphate + 2 an oxidized ferredoxin [iron-sulfur] cluster + H2O | cytosol | - | EC042_2719 | -
4-hydroxy-3-methylbut-2-enyl diphosphate reductase | (E)-4-hydroxy-3-methylbut-2-en-1-yl diphosphate + 2 a reduced ferredoxin [iron-sulfur] cluster + 2 H+ → isopentenyl diphosphate + 2 an oxidized ferredoxin [iron-sulfur] cluster + H2O | cytosol | - | (EC042_1001) or (EC042_0031) | -
isopentenyl-diphosphate delta-isomerase | isopentenyl diphosphate ⇌ prenyl diphosphate | cytosol | - | EC042_pAA004 and EC042_3100 | -
4-hydroxy-3-methylbut-2-enyl diphosphate reductase | (E)-4-hydroxy-3-methylbut-2-en-1-yl diphosphate + 2 a reduced ferredoxin [iron-sulfur] cluster + 2 H+ → prenyl diphosphate + 2 an oxidized ferredoxin [iron-sulfur] cluster + H2O | cytosol | - | (EC042_1001) or (EC042_0031) | -
1-deoxy-D-xylulose 5-phosphate reductoisomerase | 2-C-methyl-D-erythritol 4-phosphate + NADP+ ⇌ 1-deoxy-D-xylulose 5-phosphate + NADPH + H+ | cytosol | - | EC042_0171 | -
1-deoxyxylulose-5-phosphate synthase | H+ + pyruvate + D-glyceraldehyde 3-phosphate → 1-deoxy-D-xylulose 5-phosphate + CO2 | cytosol | - | EC042_0458 | -

Subsystem: methylerythritol phosphate pathway II